M_xanthus_V5_efflux_P_E_coli_1-3 (BondonMickael/M_xanthus-E_coli-Predation): Benzoate degradation
Organism: an organism or community that the file does not name
3 reactions and 7 genes.
The model file names no subsystems; reactions are grouped by the subsystem or pathway that their identifiers have in BiGG, VMH, KEGG or MetaCyc, so a group may be only a fragment of its pathway.

1. (S)-3-Hydroxybutanoyl-CoA:NADP+ oxidoreductase (rxn01452_c), EC 1.1.1.157
   (S)-3-Hydroxybutyryl-CoA + NADP <-> Acetoacetyl-CoA + H+ + NADPH  (cytosol)
   Genes: MXAN_3800 and MXAN_2179

2. 4-Carboxymethylbut-3-en-4-olide enol-lactonohydrolase (rxn02144_c), EC 3.1.1.24
   3-oxoadipate-enol-lactone + H2O -> 3-Oxoadipate + H+  (cytosol)
   Genes: MXAN_3972 and MXAN_7315

3. Succinyl-CoA:3-oxoadipate CoA-transferase (rxn02143_c), EC 2.8.3.6
   3-Oxoadipate + Succinyl-CoA <-> 3-Oxoadipyl-CoA + Succinate  (cytosol)
   Genes: MXAN_3789 or (MXAN_4265 and MXAN_4264)